Bile acid metabolism in Bifidobacterium thermophilum RBL67
Subsystem of AGORA 1.03 Bifidobacterium thermophilum RBL67, a genome-scale metabolic model of Bifidobacterium thermophilum RBL67. It holds 4 reactions and 1 gene.

- glycochenodeoxycholate + Water => chenodeoxycholate + Glycine + proton in the extracellular space. Glycochenodeoxycholate hydrolysis by bile salt hydrolase (EC 3.5.1.24), encoded by 1254439.12.peg.402.
- glycocholate + Water => Cholate + Glycine + proton in the extracellular space. Glycocholate hydrolysis by bile salt hydrolase (EC 3.5.1.24), encoded by 1254439.12.peg.402.
- Water + taurochenodeoxycholate => chenodeoxycholate + proton + Taurine in the extracellular space. Taurochenodeoxycholate hydrolysis by bile salt hydrolase (EC 3.5.1.24, EC 3.5.1.74), encoded by 1254439.12.peg.402.
- Water + taurocholate => Cholate + proton + Taurine in the extracellular space. Taurocholate hydrolysis by bile salt hydrolase (EC 3.5.1.24), encoded by 1254439.12.peg.402.